Cardiolipin Biosynthesis CL(i-13:0/a-17:0/18:2(9Z,11Z)/i-14:0) (SMP0055916, PW056833)

Organism: Homo sapiens
Category: Disease

Description:
Cardiolipin (CL) is an important component of the inner mitochondrial membrane where it constitutes about 20% of the total lipid composition. It is essential for the optimal function of numerous enzymes that are involved in mitochondrial energy metabolism. (Wikipedia) Cardiolipin biosynthesis occurs mainly in the mitochondria, but there also exists an alternative synthesis route for CDP-diacylglycerol that takes place in the endoplasmic reticulum. This second route may supplement this pathway. All membrane-localized enzymes are coloured dark green in the image. First, dihydroxyacetone phosphate (or glycerone phosphate) from glycolysis is used by the cytosolic enzyme glycerol-3-phosphate dehydrogenase [NAD(+)] to synthesize sn-glycerol 3-phosphate. Second, the mitochondrial outer membrane enzyme glycerol-3-phosphate acyltransferase esterifies an acyl-group to the sn-1 position of sn-glycerol 3-phosphate to form 1-acyl-sn-glycerol 3-phosphate (lysophosphatidic acid or LPA). Third, the enzyme 1-acyl-sn-glycerol-3-phosphate acyltransferase converts LPA into phosphatidic acid (PA or 1,2-diacyl-sn-glycerol 3-phosphate) by esterifying an acyl-group to the sn-2 position of the glycerol backbone. PA is then transferred to the inner mitochondrial membrane to continue cardiolipin synthesis. Fourth, magnesium-dependent phosphatidate cytidylyltransferase catalyzes the conversion of PA into CDP-diacylglycerol. Fifth, CDP-diacylglycerol--glycerol-3-phosphate 3-phosphatidyltransferase synthesizes phosphatidylglycerophosphate (PGP). Sixth, phosphatidylglycerophosphatase and protein-tyrosine phosphatase dephosphorylates PGP to form phosphatidylglycerol (PG). Last, cardiolipin synthase catalyzes the synthesis of cardiolipin by transferring a phosphatidyl group from a second CDP-diacylglycerol to PG. It requires a divalent metal cation cofactor. Newly synthesized cardiolipins undergo remodeling, a process carried out by the enzyme tafazzin. A mutated tafazzin gene disrupts this post-synthetic remodeling and causes Barth syndrome (BTHS), an X-linked human disease (PMID: 16973164). BTHS patients seem to lack acyl specificity and consequently, many potential cardiolipin species can exist (PMID: 16226238).

Steps:
1. NADH + Dihydroxyacetone phosphate + Hydrogen Ion => NAD + Glycerol 3-phosphate; enzyme: Glycerol-3-phosphate dehydrogenase [NAD(+)], cytoplasmic (GPD1)
2. Isotridecanoyl-CoA + Glycerol 3-phosphate => Coenzyme A + LPA(i-13:0/0:0); enzyme: Glycerol-3-phosphate acyltransferase 1, mitochondrial (GPAM)
3. Anteisoheptadecanoyl-CoA + LPA(i-13:0/0:0) => Coenzyme A + PA(i-13:0/a-17:0); enzyme: 1-acyl-sn-glycerol-3-phosphate acyltransferase epsilon (AGPAT5)
4. Cytidine triphosphate + PA(i-13:0/a-17:0) => CDP-DG(i-13:0/a-17:0) + Pyrophosphate; enzyme: Phosphatidate cytidylyltransferase 2 (CDS2); EC 2.7.7.41
5. CDP-DG(i-13:0/a-17:0) + Glycerol 3-phosphate => Cytidine monophosphate + PGP(i-13:0/a-17:0); enzyme: CDP-diacylglycerol--glycerol-3-phosphate 3-phosphatidyltransferase, mitochondrial (PGS1); EC 2.7.8.5
6. Water + PGP(i-13:0/a-17:0) => PG(i-13:0/a-17:0) + Phosphate; enzyme: Phosphatidylglycerophosphatase and protein-tyrosine phosphatase 1 (PTPMT1)
7. CDP-DG(18:2(9Z,11Z)/i-14:0) + PG(i-13:0/a-17:0) => Cytidine monophosphate + CL(i-13:0/a-17:0/18:2(9Z,11Z)/i-14:0); enzyme: Cardiolipin synthase (CRLS1)

Linked pathways:
Glycolysis via Dihydroxyacetone phosphate

Proteins:
Phosphatidate cytidylyltransferase 2 (CDS2, O95674); Cardiolipin synthase (CRLS1, Q9UJA2); CDP-diacylglycerol--glycerol-3-phosphate 3-phosphatidyltransferase, mitochondrial (PGS1, Q32NB8); Glycerol-3-phosphate acyltransferase 1, mitochondrial (GPAM, Q9HCL2); Glycerol-3-phosphate dehydrogenase [NAD(+)], cytoplasmic (GPD1, P21695); Phosphatidylglycerophosphatase and protein-tyrosine phosphatase 1 (PTPMT1, Q8WUK0); 1-acyl-sn-glycerol-3-phosphate acyltransferase epsilon (AGPAT5, Q9NUQ2)

Metabolites:
Anteisoheptadecanoyl-CoA; CDP-DG(18:2(9Z,11Z)/i-14:0); CDP-DG(i-13:0/a-17:0); CL(i-13:0/a-17:0/18:2(9Z,11Z)/i-14:0); Coenzyme A; Cytidine monophosphate; Cytidine triphosphate; Dihydroxyacetone phosphate; Glycerol 3-phosphate; Hydrogen Ion; Isotridecanoyl-CoA; LPA(i-13:0/0:0); NAD; NADH; PA(i-13:0/a-17:0); PG(i-13:0/a-17:0); PGP(i-13:0/a-17:0); Phosphate; Pyrophosphate; Water

References:
PMID 16678169, PMID 21173190, PMID 22409430, PMID 18238778, PMID 16460752, PMID 24549054, PMID 7772607, PMID 14702039, PMID 17974005